# Sulfur cycle - Aerococcus tenax
KEGG pathway atj01320
Organism: Aerococcus tenax (Prokaryotes > Bacteria > Bacilli > Aerococcus)
Genes are placed on KEGG's reference pathway by orthology. The organism may not use every step.
Class: Pathway map

Sulfur is one of the six most common chemical elements CHNOPS that constitute living organisms. This map shows a biogeochemical cycle of sulfur compounds and how different microorganisms are responsible for chemical transformations under different environments including atmospheric, hydrospheric and lithospheric environments. Details of chemical reactions and responsible enzymes are shown in map00920 for Sulfur metabolism. Here chemical transformations are represented by KEGG modules, including sulfur reduction from elemental sulfur to hydrogen sulfide by sulfur-reducing bacteria and archaea, sulfide oxidation from hydrogen sulfide to elemental sulfur by sulfur-oxidizing phototrophs, sulfur oxidataion from thiosulfate to sulfate by sulfur-oxidizing chemotrophs, dissimilatory sulfate reduction by sulfate-reducing bacteria and archaea, and assimilatory sulfate reduction by both prokaryotes and eukaryotes excluding animals.

## Reactions
  Hydrogen sulfide => L-Cysteine. O-Acetyl-L-serine + Hydrogen sulfide <=> L-Cysteine + Acetate (R00897, EC 2.5.1.47). Catalysed by cysteine synthase: DBT50_0000720.

## Modules complete in this genome
  Cysteine biosynthesis, serine => cysteine (M00021)
